model_modified (SysBioChalmers/EnzymeConstrained_humanModels): Bile acid biosynthesis
Organism: Homo sapiens
111 reactions and 57 genes.

- cholesterol + H+ + NADPH + O2 -> 7alpha-hydroxycholesterol + H2O + NADP+ in the endoplasmic reticulum. HMR_1581 (EC 1.14.13.17), encoded by CYP7A1. PMID 1591235, 2106520, 7288293.
- 7alpha-hydroxycholesterol + NAD+ -> 7alpha-hydroxycholest-4-en-3-one + H+ + NADH in the endoplasmic reticulum. HMR_1584 (EC 1.1.1.181), encoded by HSD3B7.
- 7alpha-hydroxycholest-4-en-3-one + H+ + NADH + O2 -> 7alpha,12alpha-dihydroxycholest-4-en-3-one + H2O + NAD+ in the endoplasmic reticulum. HMR_1590 (EC 1.14.13.95), encoded by CYP8B1.
- 25-hydroxycholesterol + NADP+ <-> 7alpha-hydroxycholest-4-en-3-one + H+ + NADPH in the endoplasmic reticulum. Cholest-5-Ene-3Beta, 7Alpha-Diol:NAD+ 3-Oxidoreductase Bile Acid Biosynthesis (EC 1.1.1.181), encoded by HSD3B7. PMID 12679481.
- 7alpha-hydroxycholesterol + NADP+ -> 7alpha-hydroxycholest-4-en-3-one + H+ + NADPH in the endoplasmic reticulum. HMR_1585 (EC 1.1.1.181), encoded by HSD3B7. PMID 12679481.
- 7alpha,12alpha-dihydroxycholest-4-en-3-one + H+ + NADPH -> 7alpha,12alpha-dihydroxy-5beta-cholestan-3-one + NADP+ in the cytosol. HMR_1595 (EC 1.3.1.3, 1.3.99.6), encoded by AKR1D1. PMID 7508385.
- 7alpha,12alpha-dihydroxy-5beta-cholestan-3-one + H+ + NADPH -> 5beta-cholestan-3alpha,7alpha,12alpha-triol + NADP+ in the cytosol. HMR_1599 (EC 1.1.1.50, 1.1.1.213), encoded by AKR1C1 or AKR1C3. PMID 1591235, 3459552.
- 5beta-cholestan-3alpha,7alpha,12alpha-triol + H+ + NADPH + O2 -> 5beta-cholestane-3alpha,7alpha,12alpha,26-tetrol + H2O + NADP+ in the cytosol. HMR_1604 (EC 1.14.13.15), encoded by CYP27A1. PMID 1591235, 271969, 4026854, 7077149.
- 5beta-cholestane-3alpha,7alpha,12alpha,26-tetrol + NAD+ -> 3alpha,7alpha,12alpha-trihydroxy-5beta-cholestan-26-al + H+ + NADH in the cytosol. HMR_1608 (EC 1.14.13.15), encoded by CYP27A1. PMID 1591235, 6338006.
- 3alpha,7alpha,12alpha-trihydroxy-5beta-cholestan-26-al + H2O + NAD+ -> 3alpha,7alpha,12alpha-trihydroxy-5beta-cholestanate + 2 H+ + NADH in the cytosol. HMR_1611 (EC 1.14.13.15), encoded by CYP27A1. PMID 1591235, 5723340, 5914340.
- 3alpha,7alpha,12alpha-trihydroxy-5beta-cholestanate + ATP + CoA -> 25(R)THCA-CoA + AMP + PPi in the cytosol. Cholate Coenzyme A Ligase (EC 6.2.1.7), encoded by SLC27A5 or SLC27A2. PMID 10479480, 10749848, 11980911.
- 3alpha,7alpha,12alpha-trihydroxy-5beta-cholestanate + 2 H+ + NADH <-> H2O + NAD+ + 3alpha,7alpha,12alpha-trihydroxy-5beta-cholestan-27-al in the cytosol. Aldehyde Dehydrogenase (NAD+) (EC 1.2.1.3), encoded by ALDH9A1. PMID 1591235.
- 3alpha,7alpha,12alpha-trihydroxy-5beta-cholestan-26-al + H+ + NADH <-> 5beta-cholestane-3alpha,7alpha,12alpha,27-tetraol + NAD+ in the cytosol. HMR_1803 (EC 1.14.13.15), encoded by CYP27A1. PMID 9660774.
- 5beta-cholestane-3alpha,7alpha,12alpha,27-tetraol + H+ + NADPH + O2 -> 5beta-cholestane-3alpha,7alpha,12alpha,27,27-pentaol + H2O + NADP+ in the cytosol. HMR_1804 (EC 1.14.13.-), encoded by CYP27A1. PMID 9210654, 9660774.
- 5beta-cholestan-3alpha,7alpha,12alpha-triol + H+ + NADPH + O2 -> 5beta-cholestane-3alpha,7alpha,12alpha,26-tetrol + H2O + NADP+ in the mitochondria. HMR_1605 (EC 1.14.13.15), encoded by CYP27A1. PMID 1708392, 2019602, 9660774.
- 5beta-cholestane-3alpha,7alpha,12alpha,26-tetrol + NAD+ -> 3alpha,7alpha,12alpha-trihydroxy-5beta-cholestan-26-al + H+ + NADH in the mitochondria. HMR_1609 (EC 1.14.13.15), encoded by CYP27A1.
- 3alpha,7alpha,12alpha-trihydroxy-5beta-cholestan-26-al + NADH + O2 -> 3alpha,7alpha,12alpha-trihydroxy-5beta-cholestanate + H2O + NAD+ in the mitochondria. HMR_1613 (EC 1.14.13.15), encoded by CYP27A1.
- 3alpha,7alpha,12alpha-trihydroxy-5beta-cholestan-27-al + H2O + NADP+ <-> 3alpha,7alpha,12alpha-trihydroxy-5beta-cholestanate + 2 H+ + NADPH in the mitochondria. RE2626M, encoded by CYP27A1. PMID 9210654, 9660774.
- 3alpha,7alpha,12alpha-trihydroxy-5beta-cholestanate + 2 H+ + NADH -> 3alpha,7alpha,12alpha-trihydroxy-5beta-cholestan-27-al + H2O + NAD+ in the mitochondria. Aldehyde Dehydrogenase (NAD+) (EC 1.2.1.3), encoded by ALDH2 or ALDH1B1 or ALDH7A1. PMID 1591235.
- 3alpha,7alpha,12alpha-trihydroxy-5beta-cholestan-27-al + H+ + NADH <-> 5beta-cholestane-3alpha,7alpha,12alpha,27-tetraol + NAD+ in the mitochondria. HMR_1806 (EC 1.14.13.15), encoded by CYP27A1. PMID 9660774.
- 5beta-cholestan-3alpha,7alpha,12alpha-triol + H+ + NADPH + O2 <-> 5beta-cholestane-3alpha,7alpha,12alpha,27-tetraol + H2O + NADP+ in the mitochondria. HMR_1802 (EC 1.14.13.-), encoded by CYP27A1. PMID 9660774, 9210654.
- 5beta-cholestane-3alpha,7alpha,12alpha,27-tetraol + H+ + NADPH + O2 -> 5beta-cholestane-3alpha,7alpha,12alpha,27,27-pentaol + H2O + NADP+ in the mitochondria. HMR_1805 (EC 1.14.13.-), encoded by CYP27A1. PMID 9210654, 9660774.
- 3alpha,7alpha,12alpha-trihydroxy-5beta-cholestan-27-al + H2O <-> 5beta-cholestane-3alpha,7alpha,12alpha,27,27-pentaol in the mitochondria. Cholestanetriol 26-Monooxygenase (EC 1.14.13.15), encoded by CYP27A1. PMID 9210654, 9660774.
- 5beta-cholestane-3alpha,7alpha,12alpha,26-tetrol + NAD+ <-> 3alpha,7alpha,12alpha-trihydroxy-5beta-cholestan-27-al + H+ + NADH in the mitochondria. RE2625M (EC 1.14.13.67), encoded by CYP27A1. PMID 9660774.
- 3alpha,7alpha,12alpha-trihydroxy-5beta-cholestan-26-al + NADPH + O2 -> 3alpha,7alpha,12alpha-trihydroxy-5beta-cholestanate + H2O + NADP+ in the mitochondria. HMR_1614 (EC 1.14.13.15), encoded by CYP27A1. PMID 1708392, 9660774.
- 5beta-cholestane-3alpha,7alpha,12alpha,26-tetrol + NADP+ -> 3alpha,7alpha,12alpha-trihydroxy-5beta-cholestan-26-al + H+ + NADPH in the mitochondria. HMR_1610 (EC 1.14.13.15), encoded by CYP27A1. PMID 1708392, 9660774.
- 5beta-cholestane-3alpha,7alpha,12alpha,26-tetrol + H+ + NADPH + O2 -> 5beta-cholestane-3alpha,7alpha,12alpha,27,27-pentaol + H2O + NADP+ in the mitochondria. RE3251, encoded by CYP27A1. PMID 9210654, 9660774.
- 3alpha,7alpha,12alpha-trihydroxy-5beta-cholestanate + ATP + CoA -> 25(R)THCA-CoA + AMP + PPi in the endoplasmic reticulum. HMR_1624 (EC 6.2.1.7), encoded by SLC27A5 or SLC27A2. PMID 10198260, 3183523, 8301225.
- 3alpha,7alpha,12alpha-trihydroxy-5beta-cholestanate + ATP + CoA -> 25(R)THCA-CoA + AMP + PPi in the peroxisome. HMR_1625 (EC 6.2.1.7), encoded by SLC27A5 or SLC27A2.
- 25(R)THCA-CoA -> 25(S)THCA-CoA in the peroxisome. HMR_1632 (EC 5.1.99.4), encoded by AMACR. PMID 11864182, 11060344, 10709654.
- 25(S)THCA-CoA + FADH2 + O2 -> 3alpha,7alpha,12alpha-trihydroxy-5beta-cholest-24-enoyl-CoA + FAD + 2 H2O in the peroxisome. HMR_1638 (EC 1.3.3.6, 1.17.99.-), encoded by ACOX3 or ACOX1.
- 3alpha,7alpha,12alpha-trihydroxy-5beta-cholest-24-enoyl-CoA + H2O -> (24R,25R)3alpha,7alpha,12alpha,24-tetrahydroxy-5beta-cholestanoyl-CoA in the peroxisome. HMR_1642 (EC 4.2.1.107), encoded by ACAA1 and EHHADH and HSD17B4. PMID 8902629.
- (24R,25R)3alpha,7alpha,12alpha,24-tetrahydroxy-5beta-cholestanoyl-CoA + NAD+ -> 3alpha,7alpha,12alpha-trihydroxy-5beta-24-oxocholestanoyl-CoA + H+ + NADH in the peroxisome. HMR_1646 (EC 1.1.1.35, 1.1.1.211), encoded by ACAA1 and EHHADH and HSD17B4. PMID 11330072.
- 3alpha,7alpha,12alpha-trihydroxy-5beta-24-oxocholestanoyl-CoA + CoA -> choloyl-CoA + propanoyl-CoA in the peroxisome. HMR_1652 (EC 2.3.1.176, 2.3.1.16), encoded by ACAA1 or SCP2 or MYO5B. PMID 1121274, 11356164, 6378901.
- choloyl-CoA + H2O -> cholate + CoA + H+ in the peroxisome. HMR_1663 (EC 3.1.2.27), encoded by ACOT8. PMID 11454857, 10944470, 10817395, 11673457.
- 3alpha,7alpha,12alpha-trihydroxy-5beta-cholest-24-enoyl-CoA + H+ + NADPH + O2 -> 3alpha,7alpha,12alpha-trihydroxy-5beta-24-oxocholestanoyl-CoA + H2O + NADP+ in the peroxisome. Hydroxysteroid (17-Beta) Dehydrogenase 4 (EC 3.10.1.1), encoded by HSD17B4.
- 25(S)THCA-CoA + O2 -> 3alpha,7alpha,12alpha-trihydroxy-5beta-cholest-24-enoyl-CoA + H2O2 in the peroxisome. HMR_1639 (EC 1.3.3.6, 1.17.99.-), encoded by ACOX3 or ACOX1. PMID 11356170, 8943006.
- 25(R)THCA-CoA -> 25(S)THCA-CoA in the mitochondria. Alpha-Methylacyl Coenzyme A Racemase (EC 5.1.99.4), encoded by AMACR. PMID 11864182, 11060344, 10709654.
- 25(S)THCA-CoA + O2 -> 3alpha,7alpha,12alpha-trihydroxy-5beta-cholest-24-enoyl-CoA + H2O2 in the mitochondria. Acyl Coenzyme A Oxidase (EC 1.3.3.6, 1.17.99.-), encoded by ACOX3 or ACOX1. PMID 10709654.
- 3alpha,7alpha,12alpha-trihydroxy-5beta-24-oxocholestanoyl-CoA + CoA -> choloyl-CoA + propanoyl-CoA in the mitochondria. Propanoyl Coenzyme A C-Acyltransferase (EC 2.3.1.176, 2.3.1.16), encoded by ACAA1 or SCP2 or MYO5B. PMID 1121274, 11356164, 6378901.
- choloyl-CoA + H2O -> cholate + CoA + H+ in the mitochondria. HMR_1662 (EC 3.1.2.27), encoded by ACOT8. PMID 11454857, 10944470, 10817395, 11673457.
- H2O + propanoyl-CoA -> CoA + H+ + propanoate in the mitochondria. HMR_3799 (EC 3.1.2.2), encoded by ACOT7 or ACOT2 or ACOT1. PMID 11013297.
- ATP [cytosol] + choloyl-CoA [cytosol] + H2O [cytosol] -> ADP [cytosol] + choloyl-CoA [peroxisome] + Pi [cytosol]. HMR_1659, encoded by IDH3G or ABCD1 or SLC6A8 or SSR4 or BCAP31 or PLXNB3 or L1CAM. PMID 18619829.
- choloyl-CoA + H2O -> cholate + CoA + H+ in the cytosol. HMR_1660 (EC 3.1.2.27), encoded by ACOT8. PMID 10884298.
- cholate + UDP-glucuronate -> UDP + Cholic acid-24glucuronide, CA-24G in the cytosol. UDP-Glucuronosyltransferase (UGT) cytosolic (cholic acid) (EC 2.4.1.17), encoded by UGT2A1. PMID 10529008, 8244999, 21995321, 23756265.
- 7alpha-hydroxycholest-4-en-3-one + H+ + NADPH -> 7alpha-hydroxy-5beta-cholestan-3-one + NADP+ in the cytosol. HMR_1673 (EC 1.3.1.3, 1.3.99.6), encoded by AKR1D1. PMID 7508385.
- 7alpha-hydroxy-5beta-cholestan-3-one + H+ + NADPH -> 5beta-cholestane-3alpha,7alpha-diol + NADP+ in the cytosol. HMR_1676 (EC 1.1.1.213, 1.1.1.50), encoded by AKR1C1 or AKR1C3. PMID 1554355, 1591235, 3459552.
- 5beta-cholestane-3alpha,7alpha-diol + H+ + NADPH + O2 -> 5beta-cholestane-3alpha,7alpha,26-triol + H2O + NADP+ in the cytosol. Cholestanetriol 26-Monooxygenase (EC 1.14.13.15), encoded by CYP27A1. PMID 1708392, 2019602, 9660774.
- 3alpha,7alpha-dihydroxy-5beta-cholestan-26-al + H+ + NADH <-> 5beta-cholestane-3alpha,7alpha,26-triol + NAD+ in the cytosol. HMR_1684 (EC 1.1.1.1), encoded by ADHFE1 or ADH5. PMID 5487878, 6338006, 6379302.
- 5beta-cholestane-3alpha,7alpha,26-triol + NADP+ -> 3alpha,7alpha-dihydroxy-5beta-cholestan-26-al + H+ + NADPH in the mitochondria. Cholestanetriol 26-Monooxygenase (EC 1.14.13.15), encoded by CYP27A1. PMID 1708392, 9660774.
- 3alpha,7alpha-dihydroxy-5beta-cholestan-26-al + NADPH + O2 -> 3alpha,7alpha-dihydroxy-5beta-cholestanate + H2O + NADP+ in the mitochondria. HMR_1693 (EC 1.14.13.15), encoded by CYP27A1. PMID 1708392, 9660774.
- 3alpha,7alpha-dihydroxy-5beta-cholestan-26-al + H2O + NADP+ <-> 3alpha,7alpha-dihydroxy-5beta-cholestanate + 2 H+ + NADPH in the mitochondria. RE1807 (EC 1.14.13.67), encoded by CYP27A1. PMID 9660774.
- 5beta-cholestane-3alpha,7alpha,26-triol + NAD+ <-> 3alpha,7alpha-dihydroxy-5beta-cholestan-26-al + H+ + NADH in the mitochondria. RE1804M (EC 1.5.3.11), encoded by CYP27A1. PMID 9660774.
- 3alpha,7alpha-dihydroxy-5beta-cholestan-26-al + H2O + NAD+ <-> 3alpha,7alpha-dihydroxy-5beta-cholestanate + 2 H+ + NADH in the cytosol. HMR_1692 (EC 1.2.1.3), encoded by ALDH3A2 or ALDH2 or ALDH1B1 or ALDH9A1 or ALDH7A1. PMID 11182138, 8155713, 9538213.
- 3alpha,7alpha-dihydroxy-5beta-cholestanate + ATP + CoA -> 25(R)DHCA-CoA + AMP + PPi in the cytosol. HMR_1697 (EC 6.2.1.28, 6.2.1.7), encoded by SLC27A5 or SLC27A2. PMID 10479480, 10749848, 11980911.
- 3alpha,7alpha-dihydroxy-5beta-cholestanate + ATP + CoA -> 25(R)DHCA-CoA + AMP + PPi in the endoplasmic reticulum. HMR_1699 (EC 6.2.1.28, 6.2.1.7), encoded by SLC27A5 or SLC27A2. PMID 10198260, 12543708, 3183523.
- 3alpha,7alpha-dihydroxy-5beta-cholestanate + ATP + CoA -> 25(R)DHCA-CoA + AMP + PPi in the peroxisome. HMR_1700 (EC 6.2.1.28, 6.2.1.7), encoded by SLC27A5 or SLC27A2. PMID 10198260, 12543708, 3183523.
- 25(R)DHCA-CoA <-> 25(S)DHCA-CoA in the peroxisome. HMR_1703 (EC 5.1.99.4), encoded by AMACR. PMID 7649182, 11060344, 10655068.
- 25(R)DHCA-CoA + 0.5 O2 -> 3alpha,7alpha-dihydroxy-5beta-cholest-24-enoyl-CoA + H2O in the peroxisome. Alpha-Methylacyl Coenzyme A Racemase (Reductase) (EC 5.1.99.4), encoded by AMACR.
- 3alpha,7alpha-dihydroxy-5beta-cholest-24-enoyl-CoA + H2O -> (24R,25R)3alpha,7alpha,24-trihydroxy-5beta-cholestanoyl-CoA in the peroxisome. 3Alpha, 7Alpha, 12Alpha-Trihydroxy-5Beta-Cholest-24-Enoyl Coenzyme A Hydratase (EC 4.2.1.107), encoded by ACAA1 and EHHADH and HSD17B4. PMID 8902629.
- (24R,25R)3alpha,7alpha,24-trihydroxy-5beta-cholestanoyl-CoA + NAD+ -> 3alpha,7alpha-dihydroxy-24-oxo-5beta-cholestanoyl coa + H+ + NADH in the peroxisome. HMR_1708 (EC 4.2.1.107), encoded by ACAA1 and EHHADH and HSD17B4. PMID 8902629.
- 3alpha,7alpha-dihydroxy-24-oxo-5beta-cholestanoyl coa + CoA -> chenodeoxycholoyl-CoA + propanoyl-CoA in the peroxisome. HMR_1710 (EC 2.3.1.176, 2.3.1.154), encoded by ACAA1 or SCP2 or MYO5B. PMID 1703300, 10706581.
- (24R,25R)3alpha,7alpha,24-trihydroxy-5beta-cholestanoyl-CoA + 2 H+ + 2 NADPH + O2 -> 3alpha,7alpha-dihydroxy-5beta-cholest-24-enoyl-CoA + 3 H2O + 2 NADP+ in the peroxisome. Hydroxysteroid (17-Beta) Dehydrogenase 4, encoded by HSD17B4.
- 7 3alpha,7alpha-dihydroxy-5beta-cholest-24-enoyl-CoA + 3 CO2 + 8 CoA + 2 H2O -> 8 propanoyl-CoA + 7 Chenodeoxyglycocholoyl Coenzyme A in the peroxisome. Peroxisomal Thiolase 2 (EC 2.7.7.4), encoded by SCP2. PMID 1703300.
- 25(R)DHCA-CoA + CoA + O2 -> chenodeoxycholoyl-CoA + H2O + propanoyl-CoA in the peroxisome. Propionyl Coenzyme A C2-Trimethyltridecanoyltransferase (EC 2.3.1.154), encoded by SCP2. PMID 10706581.
- chenodeoxycholoyl-CoA + H2O -> chenodiol + CoA + H+ in the cytosol. HMR_1718 (EC 3.1.2.2), encoded by ACOT7 or ACOT2 or ACOT1. PMID 11673457, 11454857, 10944470, 10817395.
- AMP + chenodeoxycholoyl-CoA + PPi <-> ATP + chenodiol + CoA in the cytosol. HMR_1726 (EC 6.2.1.7), encoded by SLC27A5 or SLC27A2. PMID 10749848, 10884298, 15026425, 438652, 6173037.
- AMP + chenodeoxycholoyl-CoA + PPi <-> ATP + chenodiol + CoA in the endoplasmic reticulum. HMR_1727 (EC 6.2.1.7), encoded by SLC27A5 or SLC27A2. PMID 10749848, 10884298, 15026425, 438652, 6173037.
- cholest-5-ene-3beta,7alpha,24(S)-triol + NAD+ -> 4-cholesten-7alpha,24(S)-diol-3-one + H+ + NADH in the cytosol. Cholest-5-Ene-3Beta, 7Alpha-Diol 3Beta-Dehydrogenase (EC 1.1.1.181), encoded by HSD3B7. PMID 12679481, 11067870.
- 4-cholesten-7alpha,24(S)-diol-3-one + H+ + NADPH -> 5beta-cholestan-7alpha,24(S)-diol-3-one + NADP+ in the cytosol. Delta4-3-Oxosteroid 5Beta-Reductase (EC 1.3.1.3), encoded by AKR1D1. PMID 7508385.
- 5beta-cholestan-7alpha,24(S)-diol-3-one + H+ + NADPH -> 5beta-cholestan-3alpha,7alpha,24(S)-triol + NADP+ in the cytosol. 3Alpha-Hydroxysteroid 3-Dehydrogenase (Si-Specific) (EC 1.1.1.50), encoded by AKR1C4. PMID 11158055.
- 5beta-cholestan-3alpha,7alpha,24(S)-triol + H+ + NADPH + O2 -> 5beta-cholestan-3alpha,7alpha,24(S),27-tetrol + H2O + NADP+ in the mitochondria. Cholestanetriol 26-Monooxygenase (EC 1.14.13.15), encoded by CYP27A1. PMID 1708392, 2019602, 9660774.
- 5beta-cholestan-3alpha,7alpha,24(S),27-tetrol + NADPH + O2 -> 3alpha,7alpha,24(S)-trihydroxy-5beta-cholestan-27-al + H+ + H2O + NADP+ in the mitochondria. Cholestanetriol 26-Monooxygenase (EC 1.14.13.15), encoded by CYP27A1. PMID 1708392, 9660774.
- 3alpha,7alpha,24(S)-trihydroxy-5beta-cholestan-27-al + NADPH + O2 -> 3,7,24THCA + H2O + NADP+ in the mitochondria. Cholestanetriol 26-Monooxygenase (EC 1.14.13.15), encoded by CYP27A1. PMID 1708392, 9660774.
- 3,7,24THCA + ATP + CoA + 2 H+ -> 3,7,24THCA-CoA + AMP + H2O + PPi in the cytosol. Cholate Coenzyme A Ligase (EC 6.2.1.7), encoded by SLC27A5 or SLC27A2. PMID 10479480, 10749848, 11980911.
- 3,7,24THCA-CoA -> (24R,25R)3alpha,7alpha,24-trihydroxy-5beta-cholestanoyl-CoA in the peroxisome. Alpha-Methylacyl Coenzyme A Racemase (EC 5.1.99.4), encoded by AMACR. PMID 7649182, 11060344, 10655068.
- cholesterol + H+ + NADPH + O2 -> 27-hydroxycholesterol + H2O + NADP+ in the mitochondria. Cholestanetriol 26-Monooxygenase (EC 1.14.13.15), encoded by CYP27A1. PMID 1708392.
- cholest-5-ene-3beta,7alpha,27-triol + NAD+ -> 4-cholesten-7alpha,27-diol-3-one + H+ + NADH in the cytosol. Cholest-5-Ene-3Beta, 7Alpha-Diol 3Beta-Dehydrogenase (EC 1.1.1.181), encoded by HSD3B7. PMID 12679481, 11067870.
- 7alpha,25-dihydroxy-4-cholesten-3-one + H+ + NADH <-> cholest-5-ene-3beta,7alpha,25-triol + NAD+ in the endoplasmic reticulum. HMR_1778, encoded by HSD3B7.
- 26-hydroxycholesterol + NADP+ <-> 3beta-hydroxy-5-cholestenal + H+ + NADPH in the mitochondria. HMR_1790 (EC 1.14.13.15), encoded by CYP27A1. PMID 9660774.
- 3beta-hydroxy-5-cholestenal + H2O + NADP+ <-> 3beta-hydroxy-5-cholestene-27-oate + 2 H+ + NADPH in the mitochondria. HMR_1792 (EC 1.14.13.15), encoded by CYP27A1. PMID 9660774.
- 3alpha,7alpha,12alpha,25-tetrahydroxy-5beta-cholestane-24-one + H+ + NADPH <-> 5beta-cholestane-3alpha,7alpha,12alpha,24s,25-pentol + NADP+ in the endoplasmic reticulum. HMR_1813 (EC 1.1.1.-), encoded by HSD3B7 or HTATIP2 or RDH10 or CBR4 or CTBP1 or RDH13 or BDH2 or HSD11B1L or SDR42E1 or WWOX or AKR1C1 or ADH5 or AKR1B10 or HSD17B11 or HSD17B8 or RDH14. PMID 9931427, 10706592.
- 3alpha,12alpha-dihydroxy-5beta-cholanate + ATP + CoA <-> AMP + deoxycholoyl-CoA + PPi in the cytosol. HMR_1832 (EC 6.2.1.7), encoded by SLC27A5 or SLC27A2. PMID 6639941.
- 3alpha,12alpha-dihydroxy-5beta-cholanate + ATP + CoA <-> AMP + deoxycholoyl-CoA + PPi in the endoplasmic reticulum. HMR_1833 (EC 6.2.1.7), encoded by SLC27A5 or SLC27A2. PMID 6639941.
- cysteine + O2 -> 3-sulfinoalanine + 2 H+ in the cytosol. HMR_3908 (EC 1.13.11.20), encoded by CDO1. PMID 7524679.
- 3-sulfinoalanine + 2 H+ -> CO2 + hypotaurine in the cytosol. HMR_3910 (EC 4.1.1.15, 4.1.1.29), encoded by GAD1 or CSAD. PMID 1516767, 6128735, 6956856.
- H+ + NADH + taurine <-> H2O + hypotaurine + NAD+ in the cytosol. HMR_3911 (EC 1.8.1.3), no gene assigned. PMID 13979247, 16680556, 7295801.
- cysteamine + O2 <-> H+ + hypotaurine in the cytosol. HMR_4679 (EC 1.13.11.19), encoded by ADO. PMID 17153586, 17581819, 3657558.
- H+ + L-cysteate -> CO2 + taurine in the cytosol. HMR_8065 (EC 4.1.1.15, 4.1.1.29), encoded by GAD1 or CSAD.
- 5beta-cholestane-3alpha,7alpha,26-triol + H+ + NADPH + O2 -> 3alpha,7alpha-dihydroxy-5beta-cholestan-26-al + 2 H2O + NADP+ in the mitochondria. 5-Beta-Cytochrome P450, Family 27, Subfamily A, Polypeptide 1 (EC 1.14.13.15), encoded by CYP27A1.
- H+ + NADPH + O2 + Chenodeoxycholate -> 2 H2O + NADP+ + 7-Ketolithocholate in the cytosol. Formation of 7-Ketolithocholate, no gene assigned. PMID 11344576, 6631218.
- ATP [cytosol] + H2O [cytosol] + tauroursodeoxycholate [cytosol] -> ADP [cytosol] + H+ [cytosol] + Pi [cytosol] + tauroursodeoxycholate [extracellular]. Transport of Bile Acid, Tauroursodeoxycholate, Active Transport, encoded by ABCC3. PMID 19498215.
- ATP [cytosol] + glycoursodeoxycholate [cytosol] + H2O [cytosol] -> ADP [cytosol] + glycoursodeoxycholate [extracellular] + H+ [cytosol] + Pi [cytosol]. Transport of Bile Acid, Glycoursodeoxycholate, Active Transport, encoded by ABCC3. PMID 19498215.
- UDP-glucuronate + Chenodeoxycholate -> UDP + Chenodeoxycholic acid-24glucuronide, CDCA-24G in the cytosol. UDP-Glucuronosyltransferase (UGT) cytosolic (chenodeoxycholic acid) (EC 2.4.1.17), encoded by UGT2A3. PMID 17058234, 23756265, 25210150.
- UDP-glucuronate + Chenodeoxycholate -> UDP + Chenodeoxycholic acid-3glucuronide, CDCA-3G in the cytosol. UDP-Glucuronosyltransferase (UGT) cytosolic (chenodeoxycholic acid) (EC 2.4.1.17), encoded by UGT2B7. PMID 17058234, 23756265, 25210150, 16749861, 10529008.
- UDP-glucuronate + Chenodeoxycholate -> UDP + Chenodeoxycholic acid-3glucuronide, CDCA-3G in the endoplasmic reticulum. UDP-Glucuronosyltransferase (UGT) ER (chenodeoxycholic acid) (EC 2.4.1.17), encoded by UGT2B7. PMID 17058234, 23756265, 25210150, 16749861, 10529008.
- 3alpha,12alpha-dihydroxy-5beta-cholanate + UDP-glucuronate -> UDP + Deoxycholic acid-24glucuronide, CDA-24G in the cytosol. UDP-Glucuronosyltransferase (UGT) cytosolic (deoxycholic acid) (EC 2.4.1.17), encoded by UGT2B7. PMID 23756265, 21995321.
- 3alpha,12alpha-dihydroxy-5beta-cholanate + UDP-glucuronate -> UDP + Deoxycholic acid-24glucuronide, CDA-24G in the endoplasmic reticulum. UDP-Glucuronosyltransferase (UGT) ER (deoxycholic acid) (EC 2.4.1.17), encoded by UGT2B7. PMID 23756265, 21995321.
- 3alpha,12alpha-dihydroxy-5beta-cholanate + UDP-glucuronate -> UDP + Deoxycholic acid-3glucuronide, CDA-3G in the cytosol. UDP-Glucuronosyltransferase (UGT) cytosolic (deoxycholic acid) (EC 2.4.1.17), encoded by UGT2B7. PMID 23756265, 21995321.
- 3alpha,12alpha-dihydroxy-5beta-cholanate + UDP-glucuronate -> UDP + Deoxycholic acid-3glucuronide, CDA-3G in the endoplasmic reticulum. UDP-Glucuronosyltransferase (UGT) ER (deoxycholic acid) (EC 2.4.1.17), encoded by UGT2B7. PMID 23756265, 21995321.
- UDP-glucuronate + Hyocholic acid; gamma-Muricholate -> UDP + Hyocholic acid-24glucuronide, HCA-24G in the cytosol. UDP-Glucuronosyltransferase (UGT) cytosolic (hyocholic acid) (EC 2.4.1.17), encoded by UGT2B7. PMID 10529008, 8244999, 21995321, 23756265.
- UDP-glucuronate + Hyocholic acid; gamma-Muricholate -> UDP + Hyocholic acid-24glucuronide, HCA-24G in the endoplasmic reticulum. UDP-Glucuronosyltransferase (UGT) (hyocholic acid) (EC 2.4.1.17), encoded by UGT2B7. PMID 10529008, 8244999, 21995321, 23756265.
- UDP-glucuronate + Hyocholic acid; gamma-Muricholate -> UDP + Hyocholic acid-6glucuronide, HCA-6G in the cytosol. UDP-Glucuronosyltransferase (UGT) cytosolic (hyocholic acid) (EC 2.4.1.17), encoded by UGT2B7. PMID 10529008, 8244999, 23756265.
- UDP-glucuronate + Hyocholic acid; gamma-Muricholate -> UDP + Hyocholic acid-6glucuronide, HCA-6G in the endoplasmic reticulum. UDP-Glucuronosyltransferase (UGT) ER (hyocholic acid) (EC 2.4.1.17), encoded by UGT2B7. PMID 10529008, 8244999, 23756265.
- hyodeoxycholate + UDP-glucuronate -> H+ + UDP + Hyodeoxycholic acid-24glucuronide, HDCA-24G in the cytosol. UDP-Glucuronosyltransferase (UGT) cytosolic (hyodeoxycholic acid) (EC 2.4.1.17), encoded by UGT2A3. PMID 10529008, 8244999, 21995321, 23756265.
- hyodeoxycholate + UDP-glucuronate -> H+ + UDP + Hyodeoxycholic acid-6glucuronide, HDCA-6G in the cytosol. UDP-Glucuronosyltransferase (UGT) cytosolic (hyodeoxycholic acid) (EC 2.4.1.17), encoded by UGT2B7. PMID 10529008, 8244999, 23756265.
- UDP-glucuronate + hyodeoxycholate -> H+ + UDP + Hyodeoxycholic acid-6glucuronide, HDCA-6G in the endoplasmic reticulum. UDP-Glucuronosyltransferase (UGT) ER (hyodeoxycholic acid) (EC 2.4.1.17), encoded by UGT2B7. PMID 10529008, 8244999, 23756265.
- lithocholate + UDP-glucuronate -> UDP + Lithocholic acid-24glucuronide, CDCA-24G in the cytosol. UDP-Glucuronosyltransferase (UGT) cytosolic (lithocholic acid) (EC 2.4.1.17), encoded by UGT2B7. PMID 17058234, 23756265, 25210150.
- lithocholate + UDP-glucuronate -> UDP + Lithocholic acid-24glucuronide, CDCA-24G in the endoplasmic reticulum. UDP-Glucuronosyltransferase (UGT) ER (lithocholic acid) (EC 2.4.1.17), encoded by UGT2B7. PMID 17058234, 23756265, 25210150.
- lithocholate + UDP-glucuronate -> UDP + Lithocholic acid-3glucuronide, CDCA-3G in the cytosol. UDP-Glucuronosyltransferase (UGT) cytosolic (lithocholic acid) (EC 2.4.1.17), encoded by UGT2B7. PMID 17058234, 23756265, 25210150, 16749861, 10529008, 21995321.
- lithocholate + UDP-glucuronate -> UDP + Lithocholic acid-3glucuronide, CDCA-3G in the endoplasmic reticulum. UDP-Glucuronosyltransferase (UGT) ER (lithocholic acid) (EC 2.4.1.17), encoded by UGT2B7. PMID 17058234, 23756265, 25210150, 16749861, 10529008, 21995321.

Genes: CYP7A1, HSD3B7, CYP8B1, AKR1D1, AKR1C1, AKR1C3, CYP27A1, SLC27A5, SLC27A2, AMACR, ACOX3, ACOX1, ACAA1, EHHADH, HSD17B4, SCP2, MYO5B, IDH3G, ABCD1, SLC6A8, SSR4, BCAP31, PLXNB3, L1CAM, ACOT8, ADHFE1, ADH5, ALDH3A2, ALDH2, ALDH1B1, ALDH9A1, ALDH7A1, ACOT7, ACOT2, ACOT1, AKR1C4, HTATIP2, RDH10, CBR4, CTBP1, RDH13, BDH2, HSD11B1L, SDR42E1, WWOX, AKR1B10, HSD17B11, HSD17B8, RDH14, CDO1, GAD1, CSAD, ADO, ABCC3, UGT2A1, UGT2A3, UGT2B7